Steroid biosynthesis in Chloracidobacterium thermophilum (strain B)
Subsystem of Path2Models BMID000000141845, a genome-scale metabolic model of Chloracidobacterium thermophilum (strain B). It holds 2 reactions and 3 genes.
The model assigns no subsystems; reactions are grouped by the KEGG pathway of their KEGG reaction, so a group may be only a fragment of its pathway. Arrows are two-way because the pipeline did not curate directions.

reaction | equation | compartment | EC | gene rule | PMID
farnesyl-diphosphate:farnesyl-diphosphate farnesyltransferase | 2 Farnesyl diphosphate ⇌ diphosphate(3-) + presqualene diphosphate | intracellular | 2.5.1.-, 2.5.1.103, 2.5.1.21, 2.5.1.96 | MetaCyc_GHDQ_3007_MONOMER or MetaCyc_GHDQ_3008_MONOMER or MetaCyc_GHDQ_1235_MONOMER | -
presqualene-diphosphate diphosphate-lyase (reducing, squalene-forming) | H(+) + presqualene diphosphate + NADPH ⇌ diphosphate(3-) + squalene + NADP(+) | intracellular | 1.3.1.-, 1.3.1.96, 2.5.1.21 | MetaCyc_GHDQ_3007_MONOMER or MetaCyc_GHDQ_3008_MONOMER or MetaCyc_GHDQ_1235_MONOMER | -

Genes: MetaCyc_GHDQ_3007_MONOMER, MetaCyc_GHDQ_3008_MONOMER, MetaCyc_GHDQ_1235_MONOMER